AGORA2 Streptococcus agalactiae FSL S3 337: Transport, extracellular (part 3 of 3)
Organism: Streptococcus agalactiae FSL S3 337
470 reactions and 127 genes.

308. Sodium Proton Antiporter (H:Na Is 1:1) (NAt3_1)
   H+ [extracellular space] + Sodium [cytosol] <=> H+ [cytosol] + Sodium [extracellular space]
   Genes: (SAG0037_RS115015 or SAG0037_RS116585) or (unknown gene and (SAG0037_RS116585 or SAG0037_RS115015))

309. Transport of Ammonium ion (NH4tb), EC 3.2.1.18
   Ammonium [extracellular space] <=> Ammonium [cytosol]

310. Glucuronate transport in via proton symport Nisoldipine (M5) Glucuronide (NSLDP_M5_GLCt2)
   H+ [extracellular space] + Nisoldipine (M5) Glucuronide [extracellular space] => H+ [cytosol] + Nisoldipine (M5) Glucuronide [cytosol]

311. beta-glucuronidase reaction product export Nisoldipine (M5) (NSLDP_M5te)
   Nisoldipine (M5) [cytosol] => Nisoldipine (M5) [extracellular space]

312. Glucuronate transport in via proton symport Norverapamil Glucuronide (NVERP_GLCt2)
   H+ [extracellular space] + Norverapamil Glucuronide [extracellular space] => H+ [cytosol] + Norverapamil Glucuronide [cytosol]

313. beta-glucuronidase reaction product export Norverapamil (NVERPte)
   Norverapamil [cytosol] => Norverapamil [extracellular space]

314. Glucuronate transport in via proton symport N-Hydroxylated Phenacetin Glucuronide (N_OH_PHTN_GLCt2)
   N-Hydroxylated Phenacetin Glucuronide [extracellular space] + H+ [extracellular space] => N-Hydroxylated Phenacetin Glucuronide [cytosol] + H+ [cytosol]

315. beta-glucuronidase reaction product export N-Hydroxylated Phenacetin (N_OH_PHTNte)
   N-Hydroxylated Phenacetin [cytosol] => N-Hydroxylated Phenacetin [extracellular space]

316. O2 transport in via diffusion (O2t5i)
   O2 [extracellular space] => O2 [cytosol]

317. Glucuronate transport in via proton symport O-Desmethylepigalantamine Glucuronide (ODSM_EGLTMN_GLCt2)
   H+ [extracellular space] + O-Desmethylepigalantamine Glucuronide [extracellular space] => H+ [cytosol] + O-Desmethylepigalantamine Glucuronide [cytosol]

318. beta-glucuronidase reaction product export O-Desmethylepigalantamine (ODSM_EGLTMNte)
   O-Desmethylepigalantamine [cytosol] => O-Desmethylepigalantamine [extracellular space]

319. Glucuronate transport in via proton symport O-Desmethylgalantamine Glucuronide (ODSM_GLTMN_GLCt2)
   H+ [extracellular space] + O-Desmethylgalantamine Glucuronide [extracellular space] => H+ [cytosol] + O-Desmethylgalantamine Glucuronide [cytosol]

320. beta-glucuronidase reaction product export O-Desmethylgalantamine (ODSM_GLTMNte)
   O-Desmethylgalantamine [cytosol] => O-Desmethylgalantamine [extracellular space]

321. Glucuronate transport in via proton symport Etravarine Monohydroxylated Glucuronide (M7) (OH_ETR_GLCt2)
   H+ [extracellular space] + Etravarine Monohydroxylated Glucuronide (M7) [extracellular space] => H+ [cytosol] + Etravarine Monohydroxylated Glucuronide (M7) [cytosol]

322. beta-glucuronidase reaction product export Etravarine Monohydroxylated (M1  M2  M3) (OH_ETRte)
   Etravarine Monohydroxylated (M1, M2, M3) [cytosol] => Etravarine Monohydroxylated (M1, M2, M3) [extracellular space]

323. Glucuronate transport in via proton symport Phenobarbital O-Glucuronide (OH_PBL_GLCt2)
   H+ [extracellular space] + Phenobarbital O-Glucuronide [extracellular space] => H+ [cytosol] + Phenobarbital O-Glucuronide [cytosol]

324. beta-glucuronidase reaction product export P-Hydroxyphenobarbital (OH_PBLte)
   P-Hydroxyphenobarbital [cytosol] => P-Hydroxyphenobarbital [extracellular space]

325. Lead (Pb+2) ABC transporter (PBt)
   ATP [cytosol] + H2O [cytosol] + Lead [cytosol] => ADP [cytosol] + H+ [cytosol] + Lead [extracellular space] + phosphate [cytosol]
   Genes: SAG0037_RS114460 or SAG0037_RS114450 or SAG0037_RS114425

326. L-phenylalanine reversible transport via proton symport (PHEt2r)
   H+ [extracellular space] + L-phenylalanine [extracellular space] <=> H+ [cytosol] + L-phenylalanine [cytosol]

327. Glucuronate transport in via proton symport 3-(3-Hydroxyphenyl)Propionate Glucuronide (PHPPA_GLCt2)
   H+ [extracellular space] + 3-(3-Hydroxyphenyl)Propionate Glucuronide [extracellular space] => H+ [cytosol] + 3-(3-Hydroxyphenyl)Propionate Glucuronide [cytosol]

328. beta-glucuronidase reaction product export 3-(3-hydroxyphenyl)propionate (PHPPAte)
   p-hydroxyphenylpropionic acid [cytosol] => p-hydroxyphenylpropionic acid [extracellular space]

329. Glucuronate transport in via proton symport Phenacetin Glucuronide (PHTN_GLCt2)
   H+ [extracellular space] + Phenacetin Glucuronide [extracellular space] => H+ [cytosol] + Phenacetin Glucuronide [cytosol]

330. phosphate transport via ABC system (PIabc), EC 3.6.3.27
   ATP [cytosol] + H2O [cytosol] + phosphate [extracellular space] => ADP [cytosol] + H+ [cytosol] + 2 phosphate [cytosol]
   Genes: (SAG0037_RS119250 or SAG0037_RS114320) and (SAG0037_RS119255 or SAG0037_RS114325) and (SAG0037_RS119240 or SAG0037_RS119235 or SAG0037_RS114310) and (SAG0037_RS119245 or SAG0037_RS114315)

331. Pantothenate transport via ECF transporter (PNTOabc)
   ATP [cytosol] + H2O [cytosol] + (R)-Pantothenate [extracellular space] => ADP [cytosol] + H+ [cytosol] + phosphate [cytosol] + (R)-Pantothenate [cytosol]

332. Glucuronate transport in via proton symport Probenecid Acyl Beta-D-Glucuronide (PROB_GLCt2)
   H+ [extracellular space] + Probenecid Acyl Beta-D-Glucuronide [extracellular space] => H+ [cytosol] + Probenecid Acyl Beta-D-Glucuronide [cytosol]

333. beta-glucuronidase reaction product export Probenecid (PROBte)
   Probenecid [cytosol] => Probenecid [extracellular space]

334. Glucuronate transport in via proton symport Prontosil Glucuronide (PRONT_GLCt2)
   H+ [extracellular space] + Prontosil Glucuronide [extracellular space] => H+ [cytosol] + Prontosil Glucuronide [cytosol]

335. beta-glucuronidase reaction product export Prontosil (PRONTte)
   Prontosil [cytosol] => Prontosil [extracellular space]

336. Glucuronate transport in via proton symport Propranolol Glucuronide (PROPL_GLCt2)
   H+ [extracellular space] + Propranolol Glucuronide [extracellular space] => H+ [cytosol] + Propranolol Glucuronide [cytosol]

337. beta-glucuronidase reaction product export Propranolol (PROPLte)
   Propranolol [cytosol] => Propranolol [extracellular space]

338. L-proline transport via ABC system (PROabc)
   ATP [cytosol] + H2O [cytosol] + L-proline [extracellular space] => ADP [cytosol] + H+ [cytosol] + phosphate [cytosol] + L-proline [cytosol]
   Genes: SAG0037_RS117920 or SAG0037_RS0110890

339. Glucuronate transport in via proton symport Paroxetine Mii Glucuronide (PRX_MII_GLCt2)
   H+ [extracellular space] + Paroxetine Mii Glucuronide [extracellular space] => H+ [cytosol] + Paroxetine Mii Glucuronide [cytosol]

340. beta-glucuronidase reaction product export Paroxetine Mii (PRX_MIIte)
   Paroxetine Mii [cytosol] => Paroxetine Mii [extracellular space]

341. Glucuronate transport in via proton symport Paroxetine Mi Glucuronide (PRX_MI_GLCt2)
   H+ [extracellular space] + Paroxetine Mi Glucuronide [extracellular space] => H+ [cytosol] + Paroxetine Mi Glucuronide [cytosol]

342. beta-glucuronidase reaction product export Paroxetine Mi (PRX_MIte)
   Paroxetine Mi [cytosol] => Paroxetine Mi [extracellular space]

343. Putrescine-ABC transport (PTRCabc), EC 3.6.3.31
   ATP [cytosol] + H2O [cytosol] + Putrescine [extracellular space] => ADP [cytosol] + H+ [cytosol] + phosphate [cytosol] + Putrescine [cytosol]
   Genes: unknown gene and SAG0037_RS119810 and SAG0037_RS119800 and unknown gene and SAG0037_RS119795 and unknown gene and SAG0037_RS119805

344. Glucuronate transport in via proton symport pitavastatin-glucuronide (PTVSTGLUCt2)
   H+ [extracellular space] + pitavastatin-glucuronide [extracellular space] => H+ [cytosol] + pitavastatin-glucuronide [cytosol]

345. beta-glucuronidase reaction product export pitavastatin (PTVSTte)
   pitavastatin [cytosol] => pitavastatin [extracellular space]

346. Glucuronate transport in via proton symport pravastatin glucuronide (PVSGLUCt2)
   H+ [extracellular space] + pravastatin glucuronide [extracellular space] => H+ [cytosol] + pravastatin glucuronide [cytosol]

347. beta-glucuronidase reaction product export pravastatin (PVSte)
   pravastatin [cytosol] => pravastatin [extracellular space]

348. Ubiquinone-8 uptake via ABC transporter (Q8abc)
   ATP [cytosol] + H2O [cytosol] + Ubiquinone-8 [extracellular space] => ADP [cytosol] + H+ [cytosol] + phosphate [cytosol] + Ubiquinone-8 [cytosol]

349. Glucuronate transport in via proton symport Lactam N-Glucuronide Of R406 (R406_GLCt2)
   H+ [extracellular space] + Lactam N-Glucuronide Of R406 [extracellular space] => H+ [cytosol] + Lactam N-Glucuronide Of R406 [cytosol]

350. beta-glucuronidase reaction product export R406 (R406te)
   R406 [cytosol] => R406 [extracellular space]

351. Glucuronate transport in via proton symport Glucuronide R529 (R529_GLCt2)
   H+ [extracellular space] + Glucuronide R529 [extracellular space] => H+ [cytosol] + Glucuronide R529 [cytosol]

352. beta-glucuronidase reaction product export R529 (R529te)
   R529 [cytosol] => R529 [extracellular space]

353. beta-glucuronidase reaction product export regorafenib (REGFNBte)
   Regorafenib [cytosol] => Regorafenib [extracellular space]

354. Glucuronate transport in via proton symport Repaglinide Acyl-Beta-D-Glucuronide (REP_GLCt2)
   H+ [extracellular space] + Repaglinide Acyl-Beta-D-Glucuronide [extracellular space] => H+ [cytosol] + Repaglinide Acyl-Beta-D-Glucuronide [cytosol]

355. beta-glucuronidase reaction product export Repaglinide (REPte)
   Repaglinide [cytosol] => Repaglinide [extracellular space]

356. riboflavin transport in via proton symport reversible (RIBFLVt2r)
   H+ [extracellular space] + Riboflavin [extracellular space] <=> H+ [cytosol] + Riboflavin [cytosol]
   Genes: SAG0037_RS115920

357. Glucuronate transport in via proton symport SKF 104557 Carbamyl Glucuronide (RPN_104557_CB_GLCt2)
   H+ [extracellular space] + SKF 104557 Carbamyl Glucuronide [extracellular space] => H+ [cytosol] + SKF 104557 Carbamyl Glucuronide [cytosol]

358. beta-glucuronidase reaction product export SKF 104557  (N-Despropyl Ropinirole) (RPN_104557te)
   SKF 104557 (N-Despropyl Ropinirole) [cytosol] => SKF 104557 (N-Despropyl Ropinirole) [extracellular space]

359. Glucuronate transport in via proton symport SKF 96990 Glucuronide (RPN_96990_GLCt2)
   H+ [extracellular space] + SKF 96990 Glucuronide [extracellular space] => H+ [cytosol] + SKF 96990 Glucuronide [cytosol]

360. beta-glucuronidase reaction product export SKF 96990 (RPN_96990te)
   SKF 96990 [cytosol] => SKF 96990 [extracellular space]

361. Glucuronate transport in via proton symport SKF 89124 Glucuronide (RPN_OH_GLCt2)
   H+ [extracellular space] + SKF 89124 Glucuronide [extracellular space] => H+ [cytosol] + SKF 89124 Glucuronide [cytosol]

362. beta-glucuronidase reaction product export Hydroxy Ropinirole (RPN_OHte)
   Hydroxy Ropinirole [cytosol] => Hydroxy Ropinirole [extracellular space]

363. Glucuronate transport in via proton symport rosuvastatin-glucuronide (RSVGLUCt2)
   H+ [extracellular space] + rosuvastatin-glucuronide [extracellular space] => H+ [cytosol] + rosuvastatin-glucuronide [cytosol]

364. beta-glucuronidase reaction product export rosuvastatin (RSVte)
   rosuvastatin [cytosol] => rosuvastatin [extracellular space]

365. Glucuronate transport in via proton symport R-6-Hydroxywarfarin Glucuronate (R_6OH_WARF_GLCt2)
   R-6-Hydroxywarfarin Glucuronate [extracellular space] + H+ [extracellular space] => R-6-Hydroxywarfarin Glucuronate [cytosol] + H+ [cytosol]

366. beta-glucuronidase reaction product export R-6-Hydroxywarfarin (R_6OH_WARFte)
   R-6-Hydroxywarfarin [cytosol] => R-6-Hydroxywarfarin [extracellular space]

367. Glucuronate transport in via proton symport R-7-Hydroxy Warfarin Glucuronate (R_7OH_WARF_GLCt2)
   R-7-Hydroxy Warfarin Glucuronate [extracellular space] + H+ [extracellular space] => R-7-Hydroxy Warfarin Glucuronate [cytosol] + H+ [cytosol]

368. beta-glucuronidase reaction product export R-7-Hydroxywarfarin (R_7OH_WARFte)
   R-7-Hydroxywarfarin [cytosol] => R-7-Hydroxywarfarin [extracellular space]

369. Glucuronate transport in via proton symport R-8-Hydroxywarfarin Glucuronate (R_8OH_WARF_GLCt2)
   R-8-Hydroxywarfarin Glucuronate [extracellular space] + H+ [extracellular space] => R-8-Hydroxywarfarin Glucuronate [cytosol] + H+ [cytosol]

370. beta-glucuronidase reaction product export R-8-Hydroxywarfarin (R_8OH_WARFte)
   R-8-Hydroxywarfarin [cytosol] => R-8-Hydroxywarfarin [extracellular space]

371. salicin transport via PEP:Pyr PTS (SALCpts)
   Phosphoenolpyruvate [cytosol] + Salicin [extracellular space] => Pyruvate [cytosol] + Salicin 6-phosphate [cytosol]
   Genes: unknown gene and (SAG0037_RS117160 or SAG0037_RS113175) and SAG0037_RS115565 and (SAG0037_RS113175 or SAG0037_RS117160) and (SAG0037_RS113175 or SAG0037_RS117160)

372. D sorbitol transport via PEPPyr PTS (SBTpts)
   Phosphoenolpyruvate [cytosol] + D-glucitol [extracellular space] => Pyruvate [cytosol] + D-Sorbitol 6-phosphate [cytosol]
   Genes: unknown genes and SAG0037_RS115565

373. beta-glucuronidase reaction product export Sb-611855 (Intermediate Of M3) (SB_611855te)
   Sb-611855 (Intermediate Of M3) [cytosol] => Sb-611855 (Intermediate Of M3) [extracellular space]

374. beta-glucuronidase reaction product export Sb_Y (Intermediate Of M4) (SB_Yte)
   Sb_Y (Intermediate Of M4) [cytosol] => Sb_Y (Intermediate Of M4) [extracellular space]

375. Glucuronate transport in via proton symport SCH 488128 (SCH_488128t2)
   H+ [extracellular space] + SCH 488128 [extracellular space] => H+ [cytosol] + SCH 488128 [cytosol]

376. Glucuronate transport in via proton symport SCH 57871 Glucuronide (SCH_57871_GLCt2)
   H+ [extracellular space] + SCH 57871 Glucuronide [extracellular space] => H+ [cytosol] + SCH 57871 Glucuronide [cytosol]

377. beta-glucuronidase reaction product export SCH 57871 (SCH_57871te)
   SCH 57871 [cytosol] => SCH 57871 [extracellular space]

378. L-serine reversible transport via proton symport (SERt2r)
   H+ [extracellular space] + L-serine [extracellular space] <=> H+ [cytosol] + L-serine [cytosol]

379. Glucuronate transport in via proton symport Nw 1689 Acyl Glucuronide (SFND_1689_GLCt2)
   H+ [extracellular space] + Nw 1689 Acyl Glucuronide [extracellular space] => H+ [cytosol] + Nw 1689 Acyl Glucuronide [cytosol]

380. beta-glucuronidase reaction product export Nw 1689 (N-Dealkylated Safinamide) (SFND_1689te)
   Nw 1689 (N-Dealkylated Safinamide) [cytosol] => Nw 1689 (N-Dealkylated Safinamide) [extracellular space]

381. Glucuronate transport in via proton symport Sulfathiazole Glucuronide (SFTZ_GLCt2)
   H+ [extracellular space] + Sulfathiazole Glucuronide [extracellular space] => H+ [cytosol] + Sulfathiazole Glucuronide [cytosol]

382. beta-glucuronidase reaction product export Sulfathiazole (SFTZte)
   Sulfathiazole [cytosol] => Sulfathiazole [extracellular space]

383. Glucuronate transport in via proton symport simvastatin-acyl-glucuronide (SIMVGLUCt2)
   H+ [extracellular space] + simvastatin-acyl-glucuronide [extracellular space] => H+ [cytosol] + simvastatin-acyl-glucuronide [cytosol]

384. Glucuronate transport in via proton symport 2-Sulfamoylacetylphenol Glucuronide (SMAP_GLCt2)
   H+ [extracellular space] + 2-Sulfamoylacetylphenol Glucuronide [extracellular space] => H+ [cytosol] + 2-Sulfamoylacetylphenol Glucuronide [cytosol]

385. beta-glucuronidase reaction product export 2-Sulfamoylacetylphenol (SMAPte)
   2-Sulfamoylacetylphenol [cytosol] => 2-Sulfamoylacetylphenol [extracellular space]

386. beta-glucuronidase reaction product export simvastatin dihydroxy acid form (SMVACIDte)
   simvastatin dihydroxy acid form [cytosol] => simvastatin dihydroxy acid form [extracellular space]

387. Glucuronate transport in via proton symport SN38 glucuronide (SN38Gt2)
   H+ [extracellular space] + SN38 glucuronide [extracellular space] => H+ [cytosol] + SN38 glucuronide [cytosol]

388. beta-glucuronidase reaction product export SN-38 (active metabolite of irinotecan) (SN38te)
   SN-38 [cytosol] => SN-38 [extracellular space]

389. sulfate transport in via proton symport (SO4t2)
   H+ [extracellular space] + sulfate [extracellular space] <=> H+ [cytosol] + sulfate [cytosol]

390. spermidine transport via ABC system (SPMDabc), EC 3.6.3.31
   ATP [cytosol] + H2O [cytosol] + Spermidine [extracellular space] => ADP [cytosol] + H+ [cytosol] + phosphate [cytosol] + Spermidine [cytosol]
   Genes: unknown gene and SAG0037_RS119805 and unknown genes and SAG0037_RS119795 and SAG0037_RS119800 and SAG0037_RS119810

391. Glucuronate transport in via proton symport Sulfinpyrazone Glucuronide (SPZ_GLCt2)
   H+ [extracellular space] + Sulfinpyrazone Glucuronide [extracellular space] => H+ [cytosol] + Sulfinpyrazone Glucuronide [cytosol]

392. Glucuronate transport in via proton symport Sulfinpyrazone Sulfone Glucuronide (SPZ_SFN_GLCt2)
   H+ [extracellular space] + Sulfinpyrazone Sulfone Glucuronide [extracellular space] => H+ [cytosol] + Sulfinpyrazone Sulfone Glucuronide [cytosol]

393. beta-glucuronidase reaction product export Sulfinpyrazone Sulfone (SPZ_SFNte)
   Sulfinpyrazone Sulfone [cytosol] => Sulfinpyrazone Sulfone [extracellular space]

394. beta-glucuronidase reaction product export Sulfinpyrazone (SPZte)
   Sulfinpyrazone [cytosol] => Sulfinpyrazone [extracellular space]

395. Glucuronate transport in via proton symport Sitagliptin M3 (Ether Glucuronide Conjugate Of A Hydroxylated Derivative) (STG_M3t2)
   H+ [extracellular space] + Sitagliptin M3 (Ether Glucuronide Conjugate Of A Hydroxylated Derivative) [extracellular space] => H+ [cytosol] + Sitagliptin M3 (Ether Glucuronide Conjugate Of A Hydroxylated Derivative) [cytosol]

396. Glucuronate transport in via proton symport Sitagliptin M4 (N-Carbomyl Glucuronide Conjugate) (STG_M4t2)
   H+ [extracellular space] + Sitagliptin M4 (N-Carbomyl Glucuronide Conjugate) [extracellular space] => H+ [cytosol] + Sitagliptin M4 (N-Carbomyl Glucuronide Conjugate) [cytosol]

397. beta-glucuronidase reaction product export Sitagliptin (STGte)
   Sitagliptin [cytosol] => Sitagliptin [extracellular space]

398. Succinate transport via diffusion (SUCCt)
   Succinate [cytosol] <=> Succinate [extracellular space]

399. sucrose transport via PEP:Pyr PTS (SUCpts), EC 2.7.1.69
   Phosphoenolpyruvate [cytosol] + Sucrose [extracellular space] => Pyruvate [cytosol] + Sucrose 6-phosphate [cytosol]
   Genes: SAG0037_RS112480 and SAG0037_RS115565 and SAG0037_RS112480 and unknown gene

400. Glucuronate transport in via proton symport S-4-Hydroxywarfarin Glucuronate (S_4OH_WARF_GLCt2)
   S-4-Hydroxywarfarin Glucuronate [extracellular space] + H+ [extracellular space] => S-4-Hydroxywarfarin Glucuronate [cytosol] + H+ [cytosol]

401. beta-glucuronidase reaction product export S-4-Hydroxywarfarin (S_4OH_WARFte)
   S-4-Hydroxywarfarin [cytosol] => S-4-Hydroxywarfarin [extracellular space]

402. Glucuronate transport in via proton symport S-6-Hydroxywarfarin Glucuronate (S_6OH_WARF_GLCt2)
   S-6-Hydroxywarfarin Glucuronate [extracellular space] + H+ [extracellular space] => S-6-Hydroxywarfarin Glucuronate [cytosol] + H+ [cytosol]

403. beta-glucuronidase reaction product export S-6-Hydroxywarfarin (S_6OH_WARFte)
   S-6-Hydroxywarfarin [cytosol] => S-6-Hydroxywarfarin [extracellular space]

404. Glucuronate transport in via proton symport N-(2-Methyl-3-Chlorophenyl)-Anthranilic Acid (TATt2)
   H+ [extracellular space] + N-(2-Methyl-3-Chlorophenyl)-Anthranilic Acid [extracellular space] => H+ [cytosol] + N-(2-Methyl-3-Chlorophenyl)-Anthranilic Acid [cytosol]

405. Glucuronate transport in via proton symport Troglitazone Glucuronide (TGZ_GLCt2)
   H+ [extracellular space] + Troglitazone Glucuronide [extracellular space] => H+ [cytosol] + Troglitazone Glucuronide [cytosol]

406. beta-glucuronidase reaction product export Troglitazone (TGZte)
   Troglitazone [cytosol] => Troglitazone [extracellular space]

407. thiamine transport via ABC system (THMabc)
   ATP [cytosol] + H2O [cytosol] + Thiamin [extracellular space] => ADP [cytosol] + H+ [cytosol] + phosphate [cytosol] + Thiamin [cytosol]
   Genes: 1154795.3.1172.peg

408. L-threonine reversible transport via proton symport (THRt2r)
   H+ [extracellular space] + L-threonine [extracellular space] <=> H+ [cytosol] + L-threonine [cytosol]

409. beta-glucuronidase reaction product export thiomethyl-sulphoxide-conjugate-acetaminophen (THSACMPte)
   thiomethyl-sulphoxide-conjugate-acetaminophen [cytosol] => thiomethyl-sulphoxide-conjugate-acetaminophen [extracellular space]

410. beta-glucuronidase reaction product export Tolfenamic Acid 1A (TLF_A_1Ate)
   Tolfenamic Acid 1A [cytosol] => Tolfenamic Acid 1A [extracellular space]

411. beta-glucuronidase reaction product export Tolfenamic Acid 1B (TLF_A_1Bte)
   Tolfenamic Acid 1B [cytosol] => Tolfenamic Acid 1B [extracellular space]

412. beta-glucuronidase reaction product export Tolfenamic Acid 1X (TLF_A_1Xte)
   Tolfenamic Acid 1X [cytosol] => Tolfenamic Acid 1X [extracellular space]

413. beta-glucuronidase reaction product export Tolfenamic Acid 2A (TLF_A_2Ate)
   Tolfenamic Acid 2A [cytosol] => Tolfenamic Acid 2A [extracellular space]

414. beta-glucuronidase reaction product export Tolfenamic Acid 2 (TLF_A_2te)
   Tolfenamic Acid 2 [cytosol] => Tolfenamic Acid 2 [extracellular space]

415. beta-glucuronidase reaction product export Tolfenamic Acid 3 (TLF_A_3te)
   Tolfenamic Acid 3 [cytosol] => Tolfenamic Acid 3 [extracellular space]

416. beta-glucuronidase reaction product export Tolfenamic Acid 4 (TLF_A_4te)
   Tolfenamic Acid 4 [cytosol] => Tolfenamic Acid 4 [extracellular space]

417. Glucuronate transport in via proton symport N-(2-Hydroxymethyl-3-Chlorophenyl)-Anthranilic Acid (TLF_A_M1t2)
   H+ [extracellular space] + N-(2-Hydroxymethyl-3-Chlorophenyl)-Anthranilic Acid [extracellular space] => H+ [cytosol] + N-(2-Hydroxymethyl-3-Chlorophenyl)-Anthranilic Acid [cytosol]

418. Glucuronate transport in via proton symport N-(2-Hydroxymethyl-3-Chloro-4-Hydroxyphenyl)-Anthranilic Acid (TLF_A_M2t2)
   H+ [extracellular space] + N-(2-Hydroxymethyl-3-Chloro-4-Hydroxyphenyl)-Anthranilic Acid [extracellular space] => H+ [cytosol] + N-(2-Hydroxymethyl-3-Chloro-4-Hydroxyphenyl)-Anthranilic Acid [cytosol]

419. Glucuronate transport in via proton symport N-(2-Formyl-3-Chlorophenyl) Anthranilic Acid (TLF_A_M3t2)
   H+ [extracellular space] + N-(2-Formyl-3-Chlorophenyl) Anthranilic Acid [extracellular space] => H+ [cytosol] + N-(2-Formyl-3-Chlorophenyl) Anthranilic Acid [cytosol]

420. Glucuronate transport in via proton symport Tolfenamic Acid M4A (TLF_A_M4At2)
   H+ [extracellular space] + Tolfenamic Acid M4A [extracellular space] => H+ [cytosol] + Tolfenamic Acid M4A [cytosol]

421. Glucuronate transport in via proton symport N-(2-Methyl-3- Chloro-4-Hydroxyphenyl)-Anthranilic Acid (TLF_A_M4t2)
   H+ [extracellular space] + N-(2-Methyl-3- Chloro-4-Hydroxyphenyl)-Anthranilic Acid [extracellular space] => H+ [cytosol] + N-(2-Methyl-3- Chloro-4-Hydroxyphenyl)-Anthranilic Acid [cytosol]

422. Glucuronate transport in via proton symport Tolfenamic Acid M5A (TLF_A_M5At2)
   H+ [extracellular space] + Tolfenamic Acid M5A [extracellular space] => H+ [cytosol] + Tolfenamic Acid M5A [cytosol]

423. Glucuronate transport in via proton symport Tolfenamic Acid M5B (TLF_A_M5Bt2)
   H+ [extracellular space] + Tolfenamic Acid M5B [extracellular space] => H+ [cytosol] + Tolfenamic Acid M5B [cytosol]

424. Glucuronate transport in via proton symport N-(2-Carboxy-3-Chlorophenyl)-Anthranilic Acid (TLF_A_M6t2)
   H+ [extracellular space] + N-(2-Carboxy-3-Chlorophenyl)-Anthranilic Acid [extracellular space] => H+ [cytosol] + N-(2-Carboxy-3-Chlorophenyl)-Anthranilic Acid [cytosol]

425. Glucuronate transport in via proton symport N-(2-Methyl-3-Chloro-4-Metoxyphenyl)-Anthranilic Acid (TLF_A_M9t2)
   H+ [extracellular space] + N-(2-Methyl-3-Chloro-4-Metoxyphenyl)-Anthranilic Acid [extracellular space] => H+ [cytosol] + N-(2-Methyl-3-Chloro-4-Metoxyphenyl)-Anthranilic Acid [cytosol]

426. beta-glucuronidase reaction product export Tolfenamic Acid (TLF_Ate)
   Tolfenamic Acid [cytosol] => Tolfenamic Acid [extracellular space]

427. Glucuronate transport in via proton symport Telmisartan Glucuronide (TLMS_GLCt2)
   H+ [extracellular space] + Telmisartan Glucuronide [extracellular space] => H+ [cytosol] + Telmisartan Glucuronide [cytosol]

428. beta-glucuronidase reaction product export Telmisartan (TLMSte)
   Telmisartan [cytosol] => Telmisartan [extracellular space]

429. beta-glucuronidase reaction product export thiomethyl-conjugate-acetaminophen (TMACMPte)
   thiomethyl-conjugate-acetaminophen [cytosol] => thiomethyl-conjugate-acetaminophen [extracellular space]

430. Glucuronate transport in via proton symport Tolcapone N-Acetyl Amino Glucuronide (TOLCP_AC_GLCt2)
   H+ [extracellular space] + Tolcapone N-Acetyl Amino Glucuronide [extracellular space] => H+ [cytosol] + Tolcapone N-Acetyl Amino Glucuronide [cytosol]

431. beta-glucuronidase reaction product export Tolcapone N-Acetyl Amino Metabolite (TOLCP_ACte)
   Tolcapone N-Acetyl Amino Metabolite [cytosol] => Tolcapone N-Acetyl Amino Metabolite [extracellular space]

432. Glucuronate transport in via proton symport Tolcapone Amine Glucuronide (TOLCP_AM_GLCt2)
   H+ [extracellular space] + Tolcapone Amine Glucuronide [extracellular space] => H+ [cytosol] + Tolcapone Amine Glucuronide [cytosol]

433. beta-glucuronidase reaction product export Tolcapone Amine Derivative (TOLCP_AMte)
   Tolcapone Amine Derivative [cytosol] => Tolcapone Amine Derivative [extracellular space]

434. Glucuronate transport in via proton symport Tolcapone 3-Beta-D-Glucuronide (TOLCP_GLCt2)
   H+ [extracellular space] + Tolcapone 3-Beta-D-Glucuronide [extracellular space] => H+ [cytosol] + Tolcapone 3-Beta-D-Glucuronide [cytosol]

435. beta-glucuronidase reaction product export Tolcapone?è (TOLCPte)
   Tolcapone [cytosol] => Tolcapone [extracellular space]

436. beta-glucuronidase reaction product export Tempol Hydroxylamine (TPNOHte)
   Tempol Hydroxylamine [cytosol] => Tempol Hydroxylamine [extracellular space]

437. Glucuronate transport in via proton symport Tempol 1-O-Glucuronide And 4-O-Glucoside (TPNO_1GLC_4Gt2)
   H+ [extracellular space] + Tempol 1-O-Glucuronide And 4-O-Glucoside [extracellular space] => H+ [cytosol] + Tempol 1-O-Glucuronide And 4-O-Glucoside [cytosol]

438. Glucuronate transport in via proton symport Tempol 4-O-Glucuronide (TPNO_4GLCt2)
   H+ [extracellular space] + Tempol 4-O-Glucuronide [extracellular space] => H+ [cytosol] + Tempol 4-O-Glucuronide [cytosol]

439. beta-glucuronidase reaction product export Tempol 4-O-Glucoside (TPNO_4Gte)
   Tempol 4-O-Glucoside [cytosol] => Tempol 4-O-Glucoside [extracellular space]

440. trehalose transport via PEP:Pyr PTS (TREpts), EC 2.7.1.69
   Phosphoenolpyruvate [cytosol] + Trehalose [extracellular space] => Pyruvate [cytosol] + alpha,alpha-Trehalose 6-phosphate [cytosol]
   Genes: SAG0037_RS120875 and unknown gene and SAG0037_RS115565 and SAG0037_RS120875

441. L-tryptophan reversible transport via proton symport (TRPt2r)
   H+ [extracellular space] + L-tryptophan [extracellular space] <=> H+ [cytosol] + L-tryptophan [cytosol]

442. Glucuronate transport in via proton symport thiomethyl-sulphoxide-acetaminophen-glucuronide (TSACMGLUCt2)
   H+ [extracellular space] + thiomethyl-sulphoxide-acetaminophen-glucuronide [extracellular space] => H+ [cytosol] + thiomethyl-sulphoxide-acetaminophen-glucuronide [cytosol]

443. L-tyrosine reversible transport via proton symport (TYRt2r)
   H+ [extracellular space] + L-tyrosine [extracellular space] <=> H+ [cytosol] + L-tyrosine [cytosol]

444. uracil transport in via proton symport (URAt2)
   H+ [extracellular space] + uracil [extracellular space] => H+ [cytosol] + uracil [cytosol]
   Genes: SAG0037_RS119960

445. L-valine transport via ABC system (VALabc)
   ATP [cytosol] + H2O [cytosol] + L-valine [extracellular space] => ADP [cytosol] + H+ [cytosol] + phosphate [cytosol] + L-valine [cytosol]
   Genes: 1154795.3.1927_22.peg or 1154795.3.1928_23.peg or 1154795.3.1929_26.peg or 1154795.3.1930_25.peg or 1154795.3.1931_24.peg

446. L-Valine Transport via Diffusion (Extracellular to Cytosol) (VALtec)
   L-valine [extracellular space] <=> L-valine [cytosol]
   Genes: 1154795.3.923_29.peg

447. L valine transport in via proton symport (VALt2)
   H+ [extracellular space] + L-valine [extracellular space] => H+ [cytosol] + L-valine [cytosol]
   Genes: SAG0037_RS112660 or SAG0037_RS112225

448. L-Valine Transport in via Sodium Symport (VALt4)
   Sodium [extracellular space] + L-valine [extracellular space] => Sodium [cytosol] + L-valine [cytosol]
   Genes: 1154795.3.1876_27.peg

449. xanthine transport in via proton symport (XANt2)
   H+ [extracellular space] + Xanthine [extracellular space] => H+ [cytosol] + Xanthine [cytosol]
   Genes: 1154795.3.321.peg

450. Major Facilitator(MFS) TCDB:2.A.1.14.6 (r2137)
   Chloride [extracellular space] <=> Chloride [cytosol]
   Genes: SAG0037_RS111460 or SAG0037_RS118570

451. 7-Aminoclonazepam transport, reversible, hypothetical reaction (t7ACZP)
   7-Aminoclonazepam [extracellular space] <=> 7-Aminoclonazepam [cytosol]

452. 7-Amino Nitrozepam transport, reversible, hypothetical reaction (tANZP)
   7-Amino Nitrozepam [extracellular space] <=> 7-Amino Nitrozepam [cytosol]

453. Clonazepam transport, reversible, hypothetical reaction (tCZP)
   Clonazepam [extracellular space] <=> Clonazepam [cytosol]

454. Transport of 1,4-Dihydroxy-2-naphthoate, hypothetical reaction (tDHNA)
   1,4-Dihydroxy-2-naphthoate [extracellular space] <=> 1,4-Dihydroxy-2-naphthoate [cytosol]

455. Nitrosochloramphenicol transport, reversible, hypothetical reaction (tNCAP)
   Nitrosochloramphenicol [extracellular space] <=> Nitrosochloramphenicol [cytosol]

456. Nitrazepam transport, reversible, hypothetical reaction (tNZP)
   Nitrazepam, Benzalin, Neozepam [extracellular space] <=> Nitrazepam, Benzalin, Neozepam [cytosol]

457. beta-glucuronidase reaction product export Chloramphenicol (CHLPHNCLte)
   Chloramphenicol [cytosol] => Chloramphenicol [extracellular space]

458. Chloramphenicol transport, reversible, hypothetical reaction (tCAP)
   Chloramphenicol [extracellular space] <=> Chloramphenicol [cytosol]

459. Copper transport via ABC system (Cuabc), EC 3.6.3.4
   ATP [cytosol] + Cu2+ [extracellular space] + H2O [cytosol] => ADP [cytosol] + Cu2+ [cytosol] + H+ [cytosol] + phosphate [cytosol]
   Genes: SAG0037_RS111195 or SAG0037_RS114425 or SAG0037_RS114450 or SAG0037_RS114460 or WP_001245437.1

460. Copper export via ATPase (Cut1), EC 3.6.3, 3.6.3.4
   ATP [cytosol] + Cu2+ [cytosol] + H2O [cytosol] => ADP [cytosol] + Cu2+ [extracellular space] + H+ [cytosol] + phosphate [cytosol]
   Genes: SAG0037_RS114425 or SAG0037_RS111195 or SAG0037_RS114460 or WP_001245437.1 or SAG0037_RS114450

461. Glucuronate transport in via proton symport Hesperetin 3-O-Glucuronide (Aglycone Of Hesperidin) (HST_3_GLCt2)
   H+ [extracellular space] + Hesperetin 3-O-Glucuronide (Aglycone Of Hesperidin) [extracellular space] => H+ [cytosol] + Hesperetin 3-O-Glucuronide (Aglycone Of Hesperidin) [cytosol]

462. beta-glucuronidase reaction product export Hesperetin 3-O-Glucuronide (Aglycone Of Hesperidin) (HST_3_GLCte)
   Hesperetin 3-O-Glucuronide (Aglycone Of Hesperidin) [cytosol] => Hesperetin 3-O-Glucuronide (Aglycone Of Hesperidin) [extracellular space]

463. Glucuronate transport in via proton symport Hesperetin 7-O-Glucuronide (Aglycone Of Hesperidin) (HST_7_GLCt2)
   H+ [extracellular space] + Hesperetin 7-O-Glucuronide (Aglycone Of Hesperidin) [extracellular space] => H+ [cytosol] + Hesperetin 7-O-Glucuronide (Aglycone Of Hesperidin) [cytosol]

464. beta-glucuronidase reaction product export Hesperetin 7-O-Glucuronide (Aglycone Of Hesperidin) (HST_7_GLCte)
   Hesperetin 7-O-Glucuronide (Aglycone Of Hesperidin) [cytosol] => Hesperetin 7-O-Glucuronide (Aglycone Of Hesperidin) [extracellular space]

465. magnesium transport via ABC system (MG2abc), EC 3.6.3.2
   ATP [cytosol] + H2O [cytosol] + magnesium [extracellular space] => ADP [cytosol] + H+ [cytosol] + magnesium [cytosol] + phosphate [cytosol]

466. magnesium transport in/out via permease (no H+) (MGt5)
   magnesium [cytosol] <=> magnesium [extracellular space]
   Genes: (QOR44_RS04195 or WP_000812121.1) or (SAG0037_RS120675 or SAG0037_RS117580 or SAG0037_RS115310)

467. D-ribose transport out via ABC system (RIBABCte)
   ATP [cytosol] + H2O [cytosol] + D-ribose [cytosol] => ADP [cytosol] + H+ [cytosol] + phosphate [cytosol] + D-ribose [extracellular space]
   Genes: SAG0037_RS111765 and SAG0037_RS111755 and SAG0037_RS111760 and SAG0037_RS111750

468. D-ribose transport via ABC system (RIBabc), EC 3.6.3.17
   ATP [cytosol] + H2O [cytosol] + D-ribose [extracellular space] => ADP [cytosol] + H+ [cytosol] + phosphate [cytosol] + D-ribose [cytosol]
   Genes: SAG0037_RS111750 and SAG0037_RS111760 and SAG0037_RS111755 and SAG0037_RS111765

469. Glucuronate transport in via proton symport N-(2-Methyl-3-Chloro-5-Hydroxyphenyl)-Anthranilic Acid (TLF_A_M5t2)
   H+ [extracellular space] + N-(2-Methyl-3-Chloro-5-Hydroxyphenyl)-Anthranilic Acid [extracellular space] => H+ [cytosol] + N-(2-Methyl-3-Chloro-5-Hydroxyphenyl)-Anthranilic Acid [cytosol]

470. beta-glucuronidase reaction product export N-(2-Methyl-3-Chloro-5-Hydroxyphenyl)-Anthranilic Acid (TLF_A_M5te)
   N-(2-Methyl-3-Chloro-5-Hydroxyphenyl)-Anthranilic Acid [cytosol] => N-(2-Methyl-3-Chloro-5-Hydroxyphenyl)-Anthranilic Acid [extracellular space]